Path2Models BMID000000140732: Pyrimidine metabolism
Organism: Methanococcus maripaludis (strain C5 / ATCC BAA-1333)
50 reactions and 68 genes.
The model assigns no subsystems; reactions are grouped by the KEGG pathway of their KEGG reaction, so a group may be only a fragment of its pathway. Arrows are two-way because the pipeline did not curate directions.

- UDP + ADP ⇌ ATP + UMP(2-) in the intracellular. ATP:UMP phosphotransferase (EC 2.7.4.14, 2.7.4.22, 2.7.4.25, 2.7.4.4), encoded by pyrH or cmk or MetaCyc_GJ2R_184_MONOMER or MetaCyc_GJ2R_1268_MONOMER or MetaCyc_GJ2R_1810_MONOMER or MetaCyc_GJ2R_993_MONOMER.
- uracil + 5-phosphoribosyl diphosphate ⇌ diphosphate(3-) + UMP(2-) in the intracellular. UMP:diphosphate phospho-alpha-D-ribosyltransferase (EC 2.4.2.9), encoded by upp or MetaCyc_GJ2R_910_MONOMER.
- orotate + 5-phosphoribosyl diphosphate ⇌ diphosphate(3-) + orotidine 5'-phosphate(3-) in the intracellular. Orotidine-5'-phosphate:diphosphate phospho-alpha-D-ribosyl-transferase (EC 2.4.2.10), encoded by pyrE or MMARC5_RS08150 or MetaCyc_GJ2R_89_MONOMER.
- H(+) + orotidine 5'-phosphate(3-) ⇌ CO(2) + UMP(2-) in the intracellular. orotidine-5'-phosphate carboxy-lyase (UMP-forming) (EC 4.1.1.23), encoded by pyrF or MetaCyc_GJ2R_1018_MONOMER.
- H2O + UMP(2-) ⇌ uridine + phosphate in the intracellular. Uridine 5'-monophosphate phosphohydrolase (EC 3.1.3.1, 3.1.3.2, 3.1.3.25, 3.1.3.31, 3.1.3.5, 3.1.4.16), encoded by surE.
- H(+) + H2O + cytidine ⇌ NH4(+) + uridine in the intracellular. Cytidine aminohydrolase (EC 3.5.4.5), no gene assigned.
- H(+) + H2O + CTP(3-) ⇌ UTP (3-) + NH4(+) in the intracellular. CTP aminohydrolase (EC 3.5.4.13), encoded by dcd.
- 2 H(+) + CTP(3-) + ADP + phosphate ⇌ UTP (3-) + NH4(+) + ATP in the intracellular. UTP:ammonia ligase (ADP-forming) (EC 6.3.4.2), encoded by pyrG.
- H(+) + H2O + cytosine ⇌ NH4(+) + uracil in the intracellular. Cytosine aminohydrolase (EC 3.5.4.1), encoded by MMARC5_RS03420 or MetaCyc_GJ2R_690_MONOMER.
- H(+) + H2O + dCTP(3-) ⇌ NH4(+) + dUTP(3-) in the intracellular. dCTP aminohydrolase (EC 3.5.4.13, 3.5.4.14), encoded by dcd or MetaCyc_GJ2R_157_MONOMER.
- thioredoxin disulfide + H2O + dUTP(3-) ⇌ UTP (3-) + thioredoxin in the intracellular. 2'-Deoxyuridine 5'-triphosphate:oxydized-thioredoxin 2'-oxidoreductase (EC 1.17.4.2), encoded by nrdD.
- H(+) + thioredoxin disulfide + NADPH ⇌ thioredoxin + NADP(+) in the intracellular. NADPH:oxidized-thioredoxin oxidoreductase (EC 1.6.4.5, 1.8.1.9), encoded by trxR.
- thioredoxin + CTP(3-) ⇌ thioredoxin disulfide + H2O + dCTP(3-) in the intracellular. 2'-Deoxyuridine 5'-triphosphate:oxydized-thioredoxin 2'-oxidoreductase (EC 1.17.4.2), encoded by nrdD.
- H(+) + ATP + dCDP ⇌ dCTP(3-) + ADP in the intracellular. ATP:dCDP phosphotransferase (EC 2.7.4.6), encoded by MMARC5_RS07060 or MetaCyc_GJ2R_1410_MONOMER.
- diphosphate(3-) + DNA ⇌ dCTP(3-) + DNA in the intracellular. Deoxycytidine triphosphate:DNA deoxynucleotidyltransferase (DNA-directed) (EC 2.7.7.7), encoded by MMARC5_RS06375 or polC or MMARC5_RS08555 or MMARC5_RS08560.
- diphosphate(3-) + DNA ⇌ dTTP(3-) + DNA in the intracellular. deoxythymidine triphosphate:DNA deoxynucleotidyltransferase (DNA-directed) (EC 2.7.7.7), encoded by MMARC5_RS06375 or polC or MMARC5_RS08555 or MMARC5_RS08560.
- H(+) + dTDP + ATP ⇌ dTTP(3-) + ADP in the intracellular. ATP:dTDP phosphotransferase (EC 2.7.4.6), encoded by MMARC5_RS07060 or MetaCyc_GJ2R_1410_MONOMER.
- diphosphate(3-) + A 3'-phosphopolynucleotide ⇌ UTP (3-) + A 3'-phosphopolynucleotide in the intracellular. UTP:RNA uridylyltransferase (EC 2.7.7.48, 2.7.7.52, 2.7.7.6), encoded by rpoA2 or rpoA1 or rpoB or MMARC5_RS01100 or MMARC5_RS01105 or MMARC5_RS01335 or MMARC5_RS01345 or MMARC5_RS01365 or spt4 or MMARC5_RS06065 or MMARC5_RS07175 or MMARC5_RS07235 or MMARC5_RS08080 or MMARC5_RS00765.
- A 3'-phosphopolynucleotide + CTP(3-) ⇌ diphosphate(3-) + A 3'-phosphopolynucleotide in the intracellular. CTP:RNA cytidylyltransferase (DNA-directed) (EC 2.7.7.48, 2.7.7.6), encoded by rpoA2 or rpoA1 or rpoB or MMARC5_RS01100 or MMARC5_RS01105 or MMARC5_RS01335 or MMARC5_RS01345 or MMARC5_RS01365 or spt4 or MMARC5_RS06065 or MMARC5_RS07175 or MMARC5_RS07235 or MMARC5_RS08080 or MMARC5_RS00765.
- H2O + dUTP(3-) ⇌ H(+) + diphosphate(3-) + dUMP in the intracellular. dUTP nucleotidohydrolase (EC 3.6.1.19, 3.6.1.23), encoded by MMARC5_RS02600 or MMARC5_RS07410 or MetaCyc_GJ2R_525_MONOMER.
- dUDP + ADP ⇌ dUMP + ATP in the intracellular. ATP:dUMP phosphotransferase (EC 2.7.4.14, 2.7.4.22, 2.7.4.25, 2.7.4.4, 2.7.4.9, 2.7.4.-), encoded by tmk.
- (6R)-5,10-methylenetetrahydrofolate + dUMP ⇌ dTMP + dihydrofolate(2-) in the intracellular. 5,10-Methylenetetrahydrofolate:dUMP C-methyltransferase (EC 2.1.1.45), encoded by MMARC5_RS01015 or MetaCyc_GJ2R_204_MONOMER.
- dTDP + ADP ⇌ dTMP + ATP in the intracellular. ATP:dTMP phosphotransferase (EC 2.7.4.12, 2.7.4.9), encoded by tmk or MetaCyc_GJ2R_571_MONOMER.
- H2O + dTMP ⇌ thymidine + phosphate in the intracellular. Thymidylate 5'-phosphohydrolase (EC 3.1.3.35, 3.1.3.5), encoded by surE.
- thymidine + phosphate ⇌ thymine + 2-deoxy-alpha-D-ribose 1-phosphate(2-) in the intracellular. thymidine:phosphate deoxy-alpha-D-ribosyltransferase (EC 2.4.2.2, 2.4.2.4), encoded by MMARC5_RS06840 or MetaCyc_GJ2R_1366_MONOMER.
- 2'-deoxyuridine + phosphate ⇌ uracil + 2-deoxy-alpha-D-ribose 1-phosphate(2-) in the intracellular. deoxyuridine:orthophosphate 2-deoxy-D-ribosyltransferase (EC 2.4.2.1, 2.4.2.2, 2.4.2.23, 2.4.2.4), encoded by MMARC5_RS06840.
- H2O + pseudouridine 5'-phosphate(2-) ⇌ uracil + D-ribose 5-phosphate in the intracellular. uracil hydro-lyase (adding D-ribose 5-phosphate;pseudouridine-5'-phosphate-forming) (EC 3.2.-.-, 4.2.1.70), encoded by MetaCyc_GJ2R_1611_MONOMER or MetaCyc_GJ2R_1004_MONOMER or MetaCyc_GJ2R_1761_MONOMER.
- uridine + phosphate ⇌ uracil + alpha-D-ribose 1-phosphate(2-) in the intracellular. Uridine:phosphate alpha-D-ribosyltransferase (EC 2.4.2.2, 2.4.2.3), no gene assigned.
- H(+) + H2O + 5-methylcytosine ⇌ NH4(+) + thymine in the intracellular. 5-Methylcytosine aminohydrolase (EC 3.5.4.1), encoded by MMARC5_RS03420.
- H(+) + diphosphate(3-) + UMP(2-) ⇌ UTP (3-) + H2O in the intracellular. Uridine triphosphate pyrophosphohydrolase (EC 3.1.3.31, 3.1.4.1, 3.6.1.19, 3.6.1.23, 3.6.1.8, 3.6.1.9), encoded by MMARC5_RS07410.
- H(+) + UDP + ATP ⇌ UTP (3-) + ADP in the intracellular. ATP:UDP phosphotransferase (EC 2.7.4.6), encoded by MMARC5_RS07060 or MetaCyc_GJ2R_1410_MONOMER.
- 2 H(+) + CTP(3-) + ADP + L-glutamate + phosphate ⇌ UTP (3-) + H2O + ATP + L-glutamine zwitterion in the intracellular. UTP:L-glutamine amido-ligase (ADP-forming) (EC 6.3.4.2), encoded by pyrG or MetaCyc_GJ2R_714_MONOMER.
- H2O + 2 ATP + L-glutamine zwitterion + bicarbonate ⇌ 2 H(+) + carbamoyl phosphate(2-) + 2 ADP + L-glutamate + phosphate in the intracellular. hydrogen-carbonate:L-glutamine amido-ligase (ADP-forming, carbamate-phosphorylating) (EC 6.3.5.5), encoded by carB or carA or MetaCyc_GJ2R_593_MONOMER or MetaCyc_GJ2R_1867_MONOMER.
- H(+) + N-carbamoyl-L-aspartate(2-) + phosphate ⇌ carbamoyl phosphate(2-) + L-aspartate(1-) in the intracellular. carbamoyl-phosphate:L-aspartate carbamoyltransferase (EC 2.1.3.2), encoded by pyrI or pyrB or MetaCyc_GJ2R_491_MONOMER or MetaCyc_GJ2R_1791_MONOMER.
- H(+) + ATP + dUDP ⇌ dUTP(3-) + ADP in the intracellular. ATP:dUDP phosphotransferase (EC 2.7.4.6), encoded by MMARC5_RS07060.
- H(+) + uridine + GTP ⇌ H(+) + GDP(2-) + UMP(2-) in the intracellular. GTP:uridine 5'-phosphotransferase (EC 2.7.1.48), no gene assigned.
- H(+) + cytidine + GTP ⇌ H(+) + GDP(2-) + CMP in the intracellular. GTP:cytidine 5'-phosphotransferase (EC 2.7.1.-, 2.7.1.48), encoded by MetaCyc_GJ2R_1235_MONOMER.
- orotate + succinate(2-) ⇌ (S)-dihydroorotate + fumarate(2-) in the intracellular. (S)-dihydroorotate:fumarate oxidoreductase (EC 1.3.98.1), encoded by MMARC5_RS06070.
- H2O + (S)-dihydroorotate ⇌ H(+) + N-carbamoyl-L-aspartate(2-) in the intracellular. (S)-dihydroorotate amidohydrolase (EC 3.5.2.3), encoded by pyrC or MetaCyc_GJ2R_597_MONOMER.
- orotate + a quinol ⇌ a quinone + (S)-dihydroorotate in the intracellular. (S)-dihydroorotate:quinone oxidoreductase (EC 1.3.5.2), encoded by MMARC5_RS06070.
- H(+) + NADH(2-) + orotate ⇌ (S)-dihydroorotate + NAD(+) in the intracellular. (S)-dihydroorotate:NAD+ oxidoreductase (EC 1.3.1.14, 1.3.3.2, 1.3.99.11), encoded by MMARC5_RS06070 or MetaCyc_GJ2R_1213_MONOMER.
- H(+) + CDP + ATP ⇌ CTP(3-) + ADP in the intracellular. ATP:CDP phosphotransferase (EC 2.7.4.3, 2.7.4.6), encoded by MMARC5_RS07060 or MetaCyc_GJ2R_1410_MONOMER.
- CDP + ADP ⇌ ATP + CMP in the intracellular. ATP:CMP phosphotransferase (EC 2.7.4.14, 2.7.4.25, 2.7.4.3), encoded by cmk or MetaCyc_GJ2R_993_MONOMER.
- H2O + CMP ⇌ cytidine + phosphate in the intracellular. Cytidine-5'-monophosphate phosphohydrolase (EC 3.1.3.1, 3.1.3.2, 3.1.3.5), encoded by surE.
- H(+) + CMP + ADP ⇌ ATP + cytidine in the intracellular. ATP:cytidine 5'-phosphotransferase (EC 2.7.1.-, 2.7.1.48, 2.7.1.76), encoded by MetaCyc_GJ2R_1235_MONOMER.
- dCDP + ADP ⇌ dCMP(2-) + ATP in the intracellular. ATP:dCMP phosphotransferase (EC 2.7.4.14, 2.7.4.25, 2.7.4.-), encoded by cmk or MetaCyc_GJ2R_993_MONOMER.
- H2O + dCMP(2-) ⇌ 2'-deoxycytidine + phosphate in the intracellular. 2'-Deoxycytidine 5'-monophosphate phosphohydrolase (EC 3.1.3.-, 3.1.3.5), encoded by surE.
- H2O + dCDP ⇌ H(+) + dCMP(2-) + phosphate in the intracellular. dCDP nucleotidohydrolase (EC 3.6.1.12, 3.6.1.15, 3.6.1.19, 3.6.1.6, 3.6.1.9), encoded by cmk.
- H2O + 5,6-dihydrothymine ⇌ H(+) + 3-ureido-isobutyrate in the intracellular. 5,6-Dihydrothymine amidohydrolase (EC 3.5.2.2), encoded by MetaCyc_GJ2R_1634_MONOMER.
- H2O + 5,6-dihydrouracil ⇌ H(+) + N-carbamoyl-beta-alaninate in the intracellular. 5,6-Dihydrouracil amidohydrolase (EC 3.5.2.2), encoded by MetaCyc_GJ2R_1634_MONOMER.

Genes: pyrH, cmk, MetaCyc_GJ2R_184_MONOMER, MetaCyc_GJ2R_1268_MONOMER, MetaCyc_GJ2R_1810_MONOMER, MetaCyc_GJ2R_993_MONOMER, carB, carA, MetaCyc_GJ2R_593_MONOMER, MetaCyc_GJ2R_1867_MONOMER, pyrI, pyrB, MetaCyc_GJ2R_491_MONOMER, MetaCyc_GJ2R_1791_MONOMER, pyrC, MetaCyc_GJ2R_597_MONOMER, MMARC5_RS06070, pyrE, MMARC5_RS08150, MetaCyc_GJ2R_89_MONOMER, rpoA2, rpoA1, rpoB, MMARC5_RS01100, MMARC5_RS01105, MMARC5_RS01335, MMARC5_RS01345, MMARC5_RS01365, spt4, MMARC5_RS06065, MMARC5_RS07175, MMARC5_RS07235, MMARC5_RS08080, MMARC5_RS00765, MMARC5_RS07060, MetaCyc_GJ2R_1410_MONOMER, dcd, pyrG, MetaCyc_GJ2R_714_MONOMER, upp, MetaCyc_GJ2R_910_MONOMER, surE, MMARC5_RS03420, MetaCyc_GJ2R_690_MONOMER, trxR, nrdD, MetaCyc_GJ2R_157_MONOMER, MMARC5_RS06375, polC, MMARC5_RS08555, MMARC5_RS08560, MMARC5_RS02600, MMARC5_RS07410, MetaCyc_GJ2R_525_MONOMER, tmk, MMARC5_RS06840, MMARC5_RS01015, MetaCyc_GJ2R_204_MONOMER, MetaCyc_GJ2R_571_MONOMER, MetaCyc_GJ2R_1366_MONOMER, pyrF, MetaCyc_GJ2R_1018_MONOMER, MetaCyc_GJ2R_1213_MONOMER, MetaCyc_GJ2R_1611_MONOMER, MetaCyc_GJ2R_1004_MONOMER, MetaCyc_GJ2R_1761_MONOMER, MetaCyc_GJ2R_1634_MONOMER, MetaCyc_GJ2R_1235_MONOMER